Pathway: Microbial metabolism in diverse environments - Sinorhizobium fredii HH103 (part 1 of 3)
KEGG pathway sfh01120
Organism: Sinorhizobium fredii HH103 (Prokaryotes > Bacteria > Alphaproteobacteria > Sinorhizobium)
Derived from the reference map by orthology, which does not show that the pathway is active here.
Class: Pathway map

[Reductive pentose phosphate cycle (Calvin cycle) (module M00165, complete in this genome)]
1) CO2 + D-Ribulose 1,5-bisphosphate <=> 3-Phospho-D-glycerate. D-Ribulose 1,5-bisphosphate + CO2 + H2O <=> 2 3-Phospho-D-glycerate (R00024, EC 4.1.1.39). Catalysed by ribulose-bisphosphate carboxylase large chain: cbbL (SFHH103_05883); ribulose-bisphosphate carboxylase small chain: cbbS (SFHH103_05884).
2) 3-Phospho-D-glycerate <=> 3-Phospho-D-glyceroyl phosphate. ATP + 3-Phospho-D-glycerate <=> ADP + 3-Phospho-D-glyceroyl phosphate (R01512, EC 2.7.2.3). Catalysed by phosphoglycerate kinase: pgk (SFHH103_02821).
3) 3-Phospho-D-glyceroyl phosphate <=> D-Glyceraldehyde 3-phosphate. D-Glyceraldehyde 3-phosphate + Orthophosphate + NAD+ <=> 3-Phospho-D-glyceroyl phosphate + NADH + H+ (R01061, EC 1.2.1.12). Catalysed by glyceraldehyde 3-phosphate dehydrogenase (phosphorylating): SFHH103_02819.
4) D-Glyceraldehyde 3-phosphate <=> Glycerone phosphate (R01015, EC 5.3.1.1). Catalysed by triosephosphate isomerase (TIM): tpiA (SFHH103_01161).
5) D-Glyceraldehyde 3-phosphate + Glycerone phosphate <=> D-Fructose 1,6-bisphosphate. D-Fructose 1,6-bisphosphate <=> Glycerone phosphate + D-Glyceraldehyde 3-phosphate (R01068, EC 4.1.2.13). Catalysed by fructose-bisphosphate aldolase, class I: fbaB (SFHH103_02822); fructose-bisphosphate aldolase, class II: fda (SFHH103_05672), cbbA (SFHH103_05882).
6) D-Fructose 1,6-bisphosphate <=> D-Fructose 6-phosphate. D-Fructose 1,6-bisphosphate + H2O <=> D-Fructose 6-phosphate + Orthophosphate (R00762, EC 3.1.3.11). Catalysed by fructose-1,6-bisphosphatase I: cbbF (SFHH103_05879).
7) D-Fructose 6-phosphate + D-Glyceraldehyde 3-phosphate <=> D-Erythrose 4-phosphate + D-Xylulose 5-phosphate (R01067, EC 2.2.1.1). Catalysed by transketolase: SFHH103_02818, SFHH103_05819, SFHH103_05820, cbbT (SFHH103_05881).
8) D-Erythrose 4-phosphate + Glycerone phosphate <=> Sedoheptulose 1,7-bisphosphate. Sedoheptulose 1,7-bisphosphate <=> Glycerone phosphate + D-Erythrose 4-phosphate (R01829, EC 4.1.2.13). Catalysed by fructose-bisphosphate aldolase, class I: fbaB; fructose-bisphosphate aldolase, class II: fda, cbbA.
9) From the product of step 7: D-Erythrose 4-phosphate + D-Fructose 6-phosphate <=> Sedoheptulose 7-phosphate + D-Glyceraldehyde 3-phosphate. Sedoheptulose 7-phosphate + D-Glyceraldehyde 3-phosphate <=> D-Erythrose 4-phosphate + D-Fructose 6-phosphate (R08575, EC 2.2.1.2). Catalysed by transaldolase: talc1 (SFHH103_02180), talc3 (SFHH103_03148).
10) From the product of step 8: Sedoheptulose 1,7-bisphosphate <=> Sedoheptulose 7-phosphate. Reaction R01845. No gene is listed for this step.
11) Sedoheptulose 7-phosphate + D-Glyceraldehyde 3-phosphate <=> D-Ribose 5-phosphate + D-Xylulose 5-phosphate (R01641, EC 2.2.1.1). Catalysed by transketolase: SFHH103_02818, SFHH103_05819, SFHH103_05820, cbbT.
12) D-Ribose 5-phosphate <=> D-Ribulose 5-phosphate (R01056, EC 5.3.1.6). Catalysed by ribose 5-phosphate isomerase A: rpiA (SFHH103_01583).
13) From the product of step 11: D-Xylulose 5-phosphate <=> D-Ribulose 5-phosphate. D-Ribulose 5-phosphate <=> D-Xylulose 5-phosphate (R01529, EC 5.1.3.1). Catalysed by ribulose-phosphate 3-epimerase: rpe (SFHH103_01410), rpe (SFHH103_05886).
14) D-Ribulose 5-phosphate <=> D-Ribulose 1,5-bisphosphate. ATP + D-Ribulose 5-phosphate <=> ADP + D-Ribulose 1,5-bisphosphate (R01523, EC 2.7.1.19). Catalysed by phosphoribulokinase: cbbP (SFHH103_05880).

[Pentose phosphate pathway (Pentose phosphate cycle) (module M00004, complete in this genome)]
1) beta-D-Glucose 6-phosphate <=> D-Glucono-1,5-lactone 6-phosphate. beta-D-Glucose 6-phosphate + NADP+ <=> D-Glucono-1,5-lactone 6-phosphate + NADPH + H+ (R02736, EC 1.1.1.363, 1.1.1.49). Catalysed by glucose-6-phosphate 1-dehydrogenase: zwf (SFHH103_00362). Alternatively: beta-D-Glucose 6-phosphate + NAD+ <=> D-Glucono-1,5-lactone 6-phosphate + NADH + H+ (R10907, EC 1.1.1.363). Catalysed by glucose-6-phosphate 1-dehydrogenase: zwf.
2) D-Glucono-1,5-lactone 6-phosphate <=> 6-Phospho-D-gluconate. D-Glucono-1,5-lactone 6-phosphate + H2O <=> 6-Phospho-D-gluconate (R02035, EC 3.1.1.31). Catalysed by 6-phosphogluconolactonase: pgl (SFHH103_00361).
3) 6-Phospho-D-gluconate <=> D-Ribulose 5-phosphate. 6-Phospho-D-gluconate + NADP+ <=> D-Ribulose 5-phosphate + CO2 + NADPH + H+ (R01528, EC 1.1.1.44). Catalysed by 6-phosphogluconate dehydrogenase: gnd (SFHH103_01719). Alternatively: 6-Phospho-D-gluconate + NAD+ <=> D-Ribulose 5-phosphate + CO2 + NADH + H+ (R10221, EC 1.1.1.343). Catalysed by 6-phosphogluconate dehydrogenase: gnd.
4) D-Ribulose 5-phosphate <=> D-Xylulose 5-phosphate. Reaction R01529 (rpe), as in step 13 of module M00165.
5) From the product of step 3: D-Ribulose 5-phosphate <=> D-Ribose 5-phosphate. Reaction R01056 (rpiA), as in step 12 of module M00165.
6) D-Ribose 5-phosphate + D-Xylulose 5-phosphate <=> Sedoheptulose 7-phosphate + D-Glyceraldehyde 3-phosphate. Reaction R01641 (SFHH103_02818, SFHH103_05819, SFHH103_05820, cbbT), as in step 11 of module M00165.
7) Sedoheptulose 7-phosphate + D-Glyceraldehyde 3-phosphate <=> D-Erythrose 4-phosphate + D-Fructose 6-phosphate. Reaction R08575 (talc1, talc3), as in step 9 of module M00165.
8) D-Erythrose 4-phosphate + D-Xylulose 5-phosphate <=> D-Fructose 6-phosphate + D-Glyceraldehyde 3-phosphate. Reaction R01067 (SFHH103_02818, SFHH103_05819, SFHH103_05820, cbbT), as in step 7 of module M00165.
9) D-Fructose 6-phosphate <=> alpha-D-Glucose 6-phosphate. alpha-D-Glucose 6-phosphate <=> D-Fructose 6-phosphate (R13199, EC 5.3.1.9). Catalysed by glucose-6-phosphate isomerase: pgi (SFHH103_00112).
10) alpha-D-Glucose 6-phosphate <=> beta-D-Glucose 6-phosphate (R02739, EC 5.3.1.9). Catalysed by glucose-6-phosphate isomerase: pgi.

[Benzoate degradation, benzoate => catechol / methylbenzoate => methylcatechol (module M00551, complete in this genome)]
1) Benzoate <=> (1R,6S)-1,6-Dihydroxycyclohexa-2,4-diene-1-carboxylate. Benzoate + NADH + H+ + Oxygen <=> (1R,6S)-1,6-Dihydroxycyclohexa-2,4-diene-1-carboxylate + NAD+ (R05621, EC 1.14.12.10). Catalysed by benzoate/toluate 1,2-dioxygenase subunit alpha: SFHH103_03578; benzoate/toluate 1,2-dioxygenase subunit beta: SFHH103_03579; benzoate/toluate 1,2-dioxygenase reductase component: SFHH103_03580.
2) (1R,6S)-1,6-Dihydroxycyclohexa-2,4-diene-1-carboxylate <=> Catechol. (1R,6S)-1,6-Dihydroxycyclohexa-2,4-diene-1-carboxylate + NAD+ <=> Catechol + NADH + CO2 + H+ (R00813, EC 1.3.1.25). Catalysed by dihydroxycyclohexadiene carboxylate dehydrogenase: SFHH103_03581.
3) New starting compound: Toluate <=> cis-1,2-Dihydroxy-4-methylcyclohexa-3,5-diene-1-carboxylate. Toluate + Oxygen + NADH + H+ <=> cis-1,2-Dihydroxy-4-methylcyclohexa-3,5-diene-1-carboxylate + NAD+ (R05290, EC 1.14.12.-). Catalysed by benzoate/toluate 1,2-dioxygenase subunit alpha: SFHH103_03578; benzoate/toluate 1,2-dioxygenase subunit beta: SFHH103_03579; benzoate/toluate 1,2-dioxygenase reductase component: SFHH103_03580.
4) cis-1,2-Dihydroxy-4-methylcyclohexa-3,5-diene-1-carboxylate <=> 4-Methylcatechol. cis-1,2-Dihydroxy-4-methylcyclohexa-3,5-diene-1-carboxylate + NAD+ <=> 4-Methylcatechol + CO2 + NADH + H+ (R05292, EC 1.3.1.67). Catalysed by dihydroxycyclohexadiene carboxylate dehydrogenase: SFHH103_03581.
5) New starting compound: o-Toluate <=> 1,2-Dihydroxy-6-methylcyclohexa-3,5-dienecarboxylate. o-Toluate + Oxygen + NADH + H+ <=> 1,2-Dihydroxy-6-methylcyclohexa-3,5-dienecarboxylate + NAD+ (R05428, EC 1.14.12.-). Catalysed by benzoate/toluate 1,2-dioxygenase subunit alpha: SFHH103_03578; benzoate/toluate 1,2-dioxygenase subunit beta: SFHH103_03579; benzoate/toluate 1,2-dioxygenase reductase component: SFHH103_03580.
6) 1,2-Dihydroxy-6-methylcyclohexa-3,5-dienecarboxylate <=> 2,3-Dihydroxytoluene. 1,2-Dihydroxy-6-methylcyclohexa-3,5-dienecarboxylate + NAD+ <=> 2,3-Dihydroxytoluene + NADH + CO2 + H+ (R05314, EC 1.3.1.68). Catalysed by dihydroxycyclohexadiene carboxylate dehydrogenase: SFHH103_03581.
7) New starting compound: m-Methylbenzoate <=> 1,6-Dihydroxy-5-methylcyclohexa-2,4-dienecarboxylate. m-Methylbenzoate + NADH + Oxygen + H+ <=> 1,6-Dihydroxy-5-methylcyclohexa-2,4-dienecarboxylate + NAD+ (R05665, EC 1.14.12.-). Catalysed by benzoate/toluate 1,2-dioxygenase subunit alpha: SFHH103_03578; benzoate/toluate 1,2-dioxygenase subunit beta: SFHH103_03579; benzoate/toluate 1,2-dioxygenase reductase component: SFHH103_03580.
8) 1,6-Dihydroxy-5-methylcyclohexa-2,4-dienecarboxylate <=> 2,3-Dihydroxytoluene. 1,6-Dihydroxy-5-methylcyclohexa-2,4-dienecarboxylate + NAD+ <=> 2,3-Dihydroxytoluene + CO2 + NADH + H+ (R05309, EC 1.3.1.-). Catalysed by dihydroxycyclohexadiene carboxylate dehydrogenase: SFHH103_03581.

[Entner-Doudoroff pathway, glucose-6P => glyceraldehyde-3P + pyruvate (module M00008, complete in this genome)]
1) beta-D-Glucose 6-phosphate <=> D-Glucono-1,5-lactone 6-phosphate. Reaction R02736 (zwf), as in step 1 of module M00004.
2) D-Glucono-1,5-lactone 6-phosphate <=> 6-Phospho-D-gluconate. Reaction R02035 (pgl), as in step 2 of module M00004.
3) 6-Phospho-D-gluconate <=> 2-Dehydro-3-deoxy-6-phospho-D-gluconate. 6-Phospho-D-gluconate <=> 2-Dehydro-3-deoxy-6-phospho-D-gluconate + H2O (R02036, EC 4.2.1.12). Catalysed by phosphogluconate dehydratase: edd (SFHH103_00359).
4) 2-Dehydro-3-deoxy-6-phospho-D-gluconate <=> D-Glyceraldehyde 3-phosphate + Pyruvate (R05605, EC 4.1.2.14). Catalysed by 2-dehydro-3-deoxyphosphogluconate aldolase / (4S)-4-hydroxy-2-oxoglutarate aldolase: SFHH103_02944.

[Catechol ortho-cleavage, catechol => 3-oxoadipate (module M00568, complete in this genome)]
1) Catechol <=> cis,cis-Muconate. Catechol + Oxygen <=> cis,cis-Muconate (R00817, EC 1.13.11.1). Catalysed by catechol 1,2-dioxygenase: SFHH103_03577.
2) cis,cis-Muconate <=> (S)-5-Oxo-2,5-dihydrofuran-2-acetate (R06989, EC 5.5.1.1). Catalysed by muconate cycloisomerase: SFHH103_03575.
3) (S)-5-Oxo-2,5-dihydrofuran-2-acetate <=> 2-Oxo-2,3-dihydrofuran-5-acetate (R06990, EC 5.3.3.4). Catalysed by muconolactone D-isomerase: SFHH103_03576.
4) 2-Oxo-2,3-dihydrofuran-5-acetate <=> 3-Oxoadipate. 2-Oxo-2,3-dihydrofuran-5-acetate + H2O <=> 3-Oxoadipate (R02991, EC 3.1.1.24). Catalysed by 3-oxoadipate enol-lactonase: SFHH103_03583, pcaD (SFHH103_05105), SFHH103_06748.

[Ectoine degradation, ectoine => aspartate (module M00919, complete in this genome)]
1) Ectoine <=> N(alpha)-Acetyl-L-2,4-diaminobutyrate. Ectoine + H2O <=> N(alpha)-Acetyl-L-2,4-diaminobutyrate (R09800, EC 3.5.4.44). Catalysed by ectoine hydrolase: SFHH103_04917.
2) N(alpha)-Acetyl-L-2,4-diaminobutyrate <=> L-2,4-Diaminobutanoate. N(alpha)-Acetyl-L-2,4-diaminobutyrate + H2O <=> L-2,4-Diaminobutanoate + Acetate (R09801, EC 3.5.1.125). Catalysed by N2-acetyl-L-2,4-diaminobutanoate deacetylase: SFHH103_04918.
3) L-2,4-Diaminobutanoate <=> L-Aspartate 4-semialdehyde. L-Glutamate + L-Aspartate 4-semialdehyde <=> 2-Oxoglutarate + L-2,4-Diaminobutanoate (R06977, EC 2.6.1.76). Catalysed by L-2,4-diaminobutyrate transaminase: SFHH103_04905, bioA (SFHH103_06584).
4) L-Aspartate 4-semialdehyde <=> L-Aspartate. L-Aspartate 4-semialdehyde + NAD+ + H2O <=> L-Aspartate + NADH + H+ (R09805, EC 1.2.1.-). Catalysed by aspartate-semialdehyde dehydrogenase: SFHH103_04907.

[Assimilatory nitrate reduction, nitrate => ammonia (module M00531, complete in this genome)]
1) Nitrate <=> Nitrite. Nitrite + Acceptor + H2O <=> Nitrate + Reduced acceptor (R00798, EC 1.7.99.-). Catalysed by assimilatory nitrate reductase catalytic subunit: SFHH103_06020; nitrate reductase (cytochrome): napA (SFHH103_00936); nitrate reductase (cytochrome), electron transfer subunit: napB (SFHH103_00937).
2) Nitrite <=> Ammonia. Ammonia + 3 NAD+ + 2 H2O <=> Nitrite + 3 NADH + 3 H+ (R00787, EC 1.7.1.4). Catalysed by nitrite reductase [NAD(P)H] small subunit: nirD (SFHH103_06019); nitrite reductase [NAD(P)H] large subunit: nirB (SFHH103_06018). Alternatively: Ammonia + 3 NADP+ + 2 H2O <=> Nitrite + 3 NADPH + 3 H+ (R00789, EC 1.7.1.4). Catalysed by nitrite reductase [NAD(P)H] small subunit: nirD; nitrite reductase [NAD(P)H] large subunit: nirB.

[Phosphate acetyltransferase-acetate kinase pathway, acetyl-CoA => acetate (module M00579, complete in this genome)]
1) Acetyl-CoA <=> Acetyl phosphate. Acetyl-CoA + Orthophosphate <=> CoA + Acetyl phosphate (R00230, EC 2.3.1.8). Catalysed by phosphate acetyltransferase: pta (SFHH103_05682).
2) Acetyl phosphate <=> Acetate. ATP + Acetate <=> ADP + Acetyl phosphate (R00315, EC 2.7.2.1). Catalysed by acetate kinase: SFHH103_02745, ackA (SFHH103_05681).

[CAM (Crassulacean acid metabolism), light (module M00169, complete in this genome)]
1) (S)-Malate <=> Pyruvate + CO2. (S)-Malate + NADP+ <=> Pyruvate + CO2 + NADPH + H+ (R00216, EC 1.1.1.40). Catalysed by malate dehydrogenase (oxaloacetate-decarboxylating)(NADP+): SFHH103_00028, tme (SFHH103_01570).
2) Pyruvate <=> Phosphoenolpyruvate. ATP + Pyruvate + Orthophosphate <=> AMP + Phosphoenolpyruvate + Diphosphate (R00206, EC 2.7.9.1). Catalysed by pyruvate, orthophosphate dikinase: ppdK (SFHH103_00618).

[3-Hydroxypropionate bi-cycle (module M00376, partly present)]
1) Acetyl-CoA <=> Malonyl-CoA. ATP + Acetyl-CoA + HCO3- <=> ADP + Orthophosphate + Malonyl-CoA (R00742, EC 6.4.1.2). Catalysed by acetyl-CoA carboxylase, biotin carboxylase subunit: accC (SFHH103_01043), accC (SFHH103_06776); acetyl-CoA carboxylase carboxyl transferase subunit alpha: accA (SFHH103_02650); acetyl-CoA carboxylase carboxyl transferase subunit beta: accD (SFHH103_03529); acetyl-CoA carboxylase biotin carboxyl carrier protein: accB (SFHH103_01044), accB (SFHH103_06775).
2) Malonyl-CoA <=> 3-Oxopropanoate. Reaction R00740. No gene is listed for this step.
3) 3-Oxopropanoate <=> 3-Hydroxypropanoate. Reaction R09289. No gene is listed for this step.
4) 3-Hydroxypropanoate <=> 3-Hydroxypropionyl-CoA. Reaction R09286. No gene is listed for this step.
5) 3-Hydroxypropionyl-CoA <=> Propenoyl-CoA. 3-Hydroxypropionyl-CoA <=> Propenoyl-CoA + H2O (R03045, EC 4.2.1.17). Catalysed by enoyl-CoA hydratase: SFHH103_03967; 3-hydroxyacyl-CoA dehydrogenase / enoyl-CoA hydratase / 3-hydroxybutyryl-CoA epimerase: fadb1 (SFHH103_00188).
6) Propenoyl-CoA <=> Propanoyl-CoA. Reaction R00919. No gene is listed for this step.
7) Propanoyl-CoA <=> (S)-Methylmalonyl-CoA. ATP + Propanoyl-CoA + HCO3- <=> ADP + Orthophosphate + (S)-Methylmalonyl-CoA (R01859, EC 6.4.1.3). Catalysed by propionyl-CoA carboxylase alpha subunit: pccA (SFHH103_05138); propionyl-CoA carboxylase beta subunit: pccB (SFHH103_05140).
8) (S)-Methylmalonyl-CoA <=> (R)-Methylmalonyl-CoA. (R)-Methylmalonyl-CoA <=> (S)-Methylmalonyl-CoA (R02765, EC 5.1.99.1). Catalysed by methylmalonyl-CoA/ethylmalonyl-CoA epimerase: SFHH103_01002.
9) (R)-Methylmalonyl-CoA <=> Succinyl-CoA (R00833, EC 5.4.99.2). Catalysed by methylmalonyl-CoA mutase: bhbA (SFHH103_05137).
10) Succinyl-CoA <=> Succinate. Reaction R00406. No gene is listed for this step.
11) Succinate <=> Fumarate. Quinone + Succinate <=> Hydroquinone + Fumarate (R02164, EC 1.3.5.1). Catalysed by succinate dehydrogenase flavoprotein subunit: sdhA (SFHH103_03167); succinate dehydrogenase iron-sulfur subunit: sdhB (SFHH103_03166); succinate dehydrogenase cytochrome b subunit: sdhC (SFHH103_03169); succinate dehydrogenase membrane anchor subunit: sdhD (SFHH103_03168).
12) Fumarate <=> (S)-Malate. (S)-Malate <=> Fumarate + H2O (R01082, EC 4.2.1.2). Catalysed by fumarate hydratase, class II: fumC (SFHH103_01586).
13) (S)-Malate <=> L-Malyl-CoA. Reaction R00406. No gene is listed for this step.
14) L-Malyl-CoA <=> Acetyl-CoA + Glyoxylate (R00473, EC 4.1.3.24). Catalysed by malyl-CoA/(S)-citramalyl-CoA lyase: cite1 (SFHH103_02474).
15) From the product of step 6: Propanoyl-CoA <=> L-erythro-3-Methylmalyl-CoA. Propanoyl-CoA + Glyoxylate <=> L-erythro-3-Methylmalyl-CoA (R00934, EC 4.1.3.24). Catalysed by malyl-CoA/(S)-citramalyl-CoA lyase: cite1.
16) L-erythro-3-Methylmalyl-CoA <=> 2-Methylfumaryl-CoA. Reaction R05076. No gene is listed for this step.
17) 2-Methylfumaryl-CoA <=> 3-Methylfumaryl-CoA. Reaction R09283. No gene is listed for this step.
18) 3-Methylfumaryl-CoA <=> (3S)-Citramalyl-CoA. 3-Methylfumaryl-CoA + H2O <=> (3S)-Citramalyl-CoA (R09282, EC 4.2.1.153). Catalysed by 3-methylfumaryl-CoA hydratase: SFHH103_02514.
19) (3S)-Citramalyl-CoA <=> Acetyl-CoA + Pyruvate (R00237, EC 4.1.3.25). Catalysed by malyl-CoA/(S)-citramalyl-CoA lyase: cite1.

[Reductive citrate cycle (Arnon-Buchanan cycle) (module M00173, partly present)]
1) Acetyl-CoA <=> Pyruvate. Reaction R01196 or R10866. No gene is listed for this step.
2) Pyruvate <=> Phosphoenolpyruvate. Reaction R00206 (ppdK), as in step 2 of module M00169.
3) Phosphoenolpyruvate <=> Oxaloacetate. Reaction R00345. No gene is listed for this step.
* Alternative to steps 2-3: Pyruvate <=> Oxaloacetate. ATP + Pyruvate + HCO3- <=> ADP + Orthophosphate + Oxaloacetate (R00344, EC 6.4.1.1). Catalysed by pyruvate carboxylase: pycA (SFHH103_03305).
4) Oxaloacetate <=> (S)-Malate. (S)-Malate + NAD+ <=> Oxaloacetate + NADH + H+ (R00342, EC 1.1.1.37). Catalysed by malate dehydrogenase: mdh (SFHH103_03162).
5) (S)-Malate <=> Fumarate. Reaction R01082 (fumC), as in step 12 of module M00376.
6) Fumarate <=> Succinate. Reaction R02164 (sdhA, sdhB, sdhC, sdhD), as in step 11 of module M00376.
7) Succinate <=> Succinyl-CoA. ATP + Succinate + CoA <=> ADP + Orthophosphate + Succinyl-CoA (R00405, EC 6.2.1.5). Catalysed by succinyl-CoA synthetase alpha subunit: sucd3 (SFHH103_03160); succinyl-CoA synthetase beta subunit: succ3 (SFHH103_03161).
8) Succinyl-CoA <=> 2-Oxoglutarate. Reaction R01197. No gene is listed for this step.
9) 2-Oxoglutarate <=> Isocitrate. Isocitrate + NADP+ <=> 2-Oxoglutarate + CO2 + NADPH + H+ (R00267, EC 1.1.1.42). Catalysed by isocitrate dehydrogenase: SFHH103_01529.
10) Isocitrate <=> cis-Aconitate. Isocitrate <=> cis-Aconitate + H2O (R01900, EC 4.2.1.3). Catalysed by aconitate hydratase: acnA (SFHH103_03259), acnA (SFHH103_06371).
11) cis-Aconitate <=> Citrate. Citrate <=> cis-Aconitate + H2O (R01325, EC 4.2.1.3). Catalysed by aconitate hydratase: acnA.
12) Citrate <=> (3S)-Citryl-CoA. Reaction R01322. No gene is listed for this step.
13) (3S)-Citryl-CoA <=> Oxaloacetate + Acetyl-CoA. Reaction R00354. No gene is listed for this step.

[Phenylacetate degradation, phenylaxetate => acetyl-CoA/succinyl-CoA (module M00878, partly present)]
1) Phenylacetic acid <=> Phenylacetyl-CoA. ATP + Phenylacetic acid + CoA <=> AMP + Diphosphate + Phenylacetyl-CoA (R02539, EC 6.2.1.30). Catalysed by phenylacetate-CoA ligase: paaF (SFHH103_02462), SFHH103_05135.
2) Phenylacetyl-CoA <=> 2-(1,2-Epoxy-1,2-dihydrophenyl)acetyl-CoA. Phenylacetyl-CoA + Oxygen + NADPH + H+ <=> 2-(1,2-Epoxy-1,2-dihydrophenyl)acetyl-CoA + H2O + NADP+ (R09838, EC 1.14.13.149). Catalysed by ring-1,2-phenylacetyl-CoA epoxidase subunit PaaA: SFHH103_02465, paaA (SFHH103_02470); ring-1,2-phenylacetyl-CoA epoxidase subunit PaaB: paaB (SFHH103_02469); ring-1,2-phenylacetyl-CoA epoxidase subunit PaaC: paaC (SFHH103_02468); ring-1,2-phenylacetyl-CoA epoxidase subunit PaaD: paaD (SFHH103_02467); ring-1,2-phenylacetyl-CoA epoxidase subunit PaaE: paaK (SFHH103_02466).
3) 2-(1,2-Epoxy-1,2-dihydrophenyl)acetyl-CoA <=> 2-Oxepin-2(3H)-ylideneacetyl-CoA (R09837, EC 5.3.3.18). Catalysed by 2-(1,2-epoxy-1,2-dihydrophenyl)acetyl-CoA isomerase: paaG (SFHH103_02460).
4) 2-Oxepin-2(3H)-ylideneacetyl-CoA <=> 3-Oxo-5,6-dehydrosuberyl-CoA semialdehyde. 2-Oxepin-2(3H)-ylideneacetyl-CoA + H2O <=> 3-Oxo-5,6-dehydrosuberyl-CoA semialdehyde (R09836, EC 3.3.2.12). Catalysed by oxepin-CoA hydrolase / 3-oxo-5,6-dehydrosuberyl-CoA semialdehyde dehydrogenase: paaZ (SFHH103_02464).
5) 3-Oxo-5,6-dehydrosuberyl-CoA semialdehyde <=> 3-Oxo-5,6-dehydrosuberyl-CoA. 3-Oxo-5,6-dehydrosuberyl-CoA semialdehyde + NADP+ + H2O <=> 3-Oxo-5,6-dehydrosuberyl-CoA + NADPH + H+ (R09820, EC 1.2.1.91). Catalysed by oxepin-CoA hydrolase / 3-oxo-5,6-dehydrosuberyl-CoA semialdehyde dehydrogenase: paaZ.
6) 3-Oxo-5,6-dehydrosuberyl-CoA <=> 5-Carboxy-2-pentenoyl-CoA. 3-Oxo-5,6-dehydrosuberyl-CoA + CoA <=> 5-Carboxy-2-pentenoyl-CoA + Acetyl-CoA (R09839, EC 2.3.1.223). Catalysed by 2-(1,2-epoxy-1,2-dihydrophenyl)acetyl-CoA isomerase: paaG.
7) 5-Carboxy-2-pentenoyl-CoA <=> (3S)-3-Hydroxyadipyl-CoA. 5-Carboxy-2-pentenoyl-CoA + H2O <=> (3S)-3-Hydroxyadipyl-CoA (R06942, EC 4.2.1.17). Catalysed by enoyl-CoA hydratase: SFHH103_03967; 3-hydroxyacyl-CoA dehydrogenase / enoyl-CoA hydratase / 3-hydroxybutyryl-CoA epimerase: fadb1.
8) (3S)-3-Hydroxyadipyl-CoA <=> 3-Oxoadipyl-CoA. (3S)-3-Hydroxyadipyl-CoA + NAD+ <=> 3-Oxoadipyl-CoA + NADH + H+ (R06941, EC 1.1.1.157, 1.1.1.35). Catalysed by 3-hydroxybutyryl-CoA dehydrogenase: hbdA (SFHH103_02616); 3-hydroxyacyl-CoA dehydrogenase / enoyl-CoA hydratase / 3-hydroxybutyryl-CoA epimerase: fadb1.
9) 3-Oxoadipyl-CoA <=> Succinyl-CoA. Succinyl-CoA + Acetyl-CoA <=> CoA + 3-Oxoadipyl-CoA (R00829, EC 2.3.1.174). Catalysed by 3-oxoadipyl-CoA thiolase: pcaF (SFHH103_05075).

[Formaldehyde assimilation, serine pathway (module M00346, partly present)]
1) Glycine <=> L-Serine. 5,10-Methylenetetrahydrofolate + Glycine + H2O <=> Tetrahydrofolate + L-Serine (R00945, EC 2.1.2.1). Catalysed by glycine hydroxymethyltransferase: glyA (SFHH103_00889).
2) L-Serine <=> Hydroxypyruvate. L-Serine + Glyoxylate <=> Hydroxypyruvate + Glycine (R00588, EC 2.6.1.45). Catalysed by alanine-glyoxylate transaminase / serine-glyoxylate transaminase / serine-pyruvate transaminase: sgaA (SFHH103_02473).
3) Hydroxypyruvate <=> D-Glycerate. D-Glycerate + NAD+ <=> Hydroxypyruvate + NADH + H+ (R01388, EC 1.1.1.26, 1.1.1.81). Catalysed by glyoxylate reductase: SFHH103_03675; glyoxylate/hydroxypyruvate reductase: SFHH103_03651, SFHH103_06180.
4) D-Glycerate <=> 2-Phospho-D-glycerate. D-Glycerate + ATP <=> 2-Phospho-D-glycerate + ADP (R08572, EC 2.7.1.165). Catalysed by glycerate 2-kinase: SFHH103_03446, SFHH103_05192.
5) 2-Phospho-D-glycerate <=> Phosphoenolpyruvate. 2-Phospho-D-glycerate <=> Phosphoenolpyruvate + H2O (R00658, EC 4.2.1.11). Catalysed by enolase 1/2/3: eno (SFHH103_01166).
6) Phosphoenolpyruvate <=> Oxaloacetate. Reaction R00345. No gene is listed for this step.
7) Oxaloacetate <=> (S)-Malate. Reaction R00342 (mdh), as in step 4 of module M00173.
8) (S)-Malate <=> L-Malyl-CoA. ATP + (S)-Malate + CoA <=> ADP + Orthophosphate + L-Malyl-CoA (R01256, EC 6.2.1.9). Catalysed by malate-CoA ligase subunit alpha: sucd1 (SFHH103_02476); malate-CoA ligase subunit beta: succ1 (SFHH103_02475).
9) L-Malyl-CoA <=> Glyoxylate. Reaction R00473 (cite1), as in step 14 of module M00376.
10) Glyoxylate <=> Glycine. Reaction R00588 (sgaA), as in step 2 of module M00346.

[Ethylmalonyl pathway (module M00373, partly present)]
1) Acetyl-CoA <=> Acetoacetyl-CoA. 2 Acetyl-CoA <=> CoA + Acetoacetyl-CoA (R00238, EC 2.3.1.9). Catalysed by acetyl-CoA C-acetyltransferase: fadA (SFHH103_00189), SFHH103_00563, SFHH103_03002, phbA (SFHH103_03290).
2) Acetoacetyl-CoA <=> (R)-3-Hydroxybutanoyl-CoA. (R)-3-Hydroxybutanoyl-CoA + NADP+ <=> Acetoacetyl-CoA + NADPH + H+ (R01977, EC 1.1.1.36). Catalysed by acetoacetyl-CoA reductase: phbB (SFHH103_03289).
3) (R)-3-Hydroxybutanoyl-CoA <=> Crotonoyl-CoA. Reaction R03027. No gene is listed for this step.
4) Crotonoyl-CoA <=> (2S)-Ethylmalonyl-CoA. Reaction R09291. No gene is listed for this step.
5) (2S)-Ethylmalonyl-CoA <=> (2R)-Ethylmalonyl-CoA (R09979, EC 5.1.99.1). Catalysed by methylmalonyl-CoA/ethylmalonyl-CoA epimerase: SFHH103_01002.
6) (2R)-Ethylmalonyl-CoA <=> (2S)-Methylsuccinyl-CoA. Reaction R09292. No gene is listed for this step.
7) (2S)-Methylsuccinyl-CoA <=> 2-Methylfumaryl-CoA. Reaction R09293. No gene is listed for this step.
8) 2-Methylfumaryl-CoA <=> L-erythro-3-Methylmalyl-CoA. Reaction R05076. No gene is listed for this step.
9) L-erythro-3-Methylmalyl-CoA <=> Propanoyl-CoA + Glyoxylate. Reaction R00934 (cite1), as in step 15 of module M00376.
10) Glyoxylate <=> L-Malyl-CoA. Reaction R00473 (cite1), as in step 14 of module M00376.
11) L-Malyl-CoA <=> (S)-Malate. Reaction R10612. No gene is listed for this step.
12) From the product of step 9: Propanoyl-CoA <=> (S)-Methylmalonyl-CoA. Reaction R01859 (pccA, pccB), as in step 7 of module M00376.
13) (S)-Methylmalonyl-CoA <=> (R)-Methylmalonyl-CoA. Reaction R02765 (SFHH103_01002), as in step 8 of module M00376.
14) (R)-Methylmalonyl-CoA <=> Succinyl-CoA. Reaction R00833 (bhbA), as in step 9 of module M00376.

[Ectoine biosynthesis, aspartate => ectoine (module M00033, partly present)]
1) L-Aspartate <=> 4-Phospho-L-aspartate. ATP + L-Aspartate <=> ADP + 4-Phospho-L-aspartate (R00480, EC 2.7.2.4). Catalysed by aspartate kinase: lysC (SFHH103_02584).
2) 4-Phospho-L-aspartate <=> L-Aspartate 4-semialdehyde. L-Aspartate 4-semialdehyde + Orthophosphate + NADP+ <=> 4-Phospho-L-aspartate + NADPH + H+ (R02291, EC 1.2.1.11). Catalysed by aspartate-semialdehyde dehydrogenase: SFHH103_03469.
3) L-Aspartate 4-semialdehyde <=> L-2,4-Diaminobutanoate. Reaction R06977 (SFHH103_04905, bioA), as in step 3 of module M00919.
4) L-2,4-Diaminobutanoate <=> N(gamma)-Acetyldiaminobutyrate. Reaction R06978. No gene is listed for this step.
5) N(gamma)-Acetyldiaminobutyrate <=> Ectoine. N(gamma)-Acetyldiaminobutyrate <=> H2O + Ectoine (R06979, EC 4.2.1.108). Catalysed by L-ectoine synthase: ectC (SFHH103_03484).

[Assimilatory sulfate reduction, sulfate => H2S (module M00176, partly present)]
1) Sulfate <=> Adenylyl sulfate. ATP + Sulfate <=> Diphosphate + Adenylyl sulfate (R00529, EC 2.7.7.4). Catalysed by bifunctional enzyme CysN/CysC: nodQ (SFHH103_05963); sulfate adenylyltransferase subunit 1: cysN (SFHH103_00633); sulfate adenylyltransferase subunit 2: cysd1 (SFHH103_00634), nodP (SFHH103_05964).
2) Adenylyl sulfate <=> 3'-Phosphoadenylyl sulfate. ATP + Adenylyl sulfate <=> ADP + 3'-Phosphoadenylyl sulfate (R00509, EC 2.7.1.25). Catalysed by bifunctional enzyme CysN/CysC: nodQ.
3) 3'-Phosphoadenylyl sulfate <=> Sulfite. Thioredoxin + 3'-Phosphoadenylyl sulfate <=> Thioredoxin disulfide + Sulfite + Adenosine 3',5'-bisphosphate (R02021, EC 1.8.4.8). Catalysed by phosphoadenosine phosphosulfate reductase: cysH (SFHH103_00635).
4) Sulfite <=> Hydrogen sulfide. Hydrogen sulfide + 3 NADP+ + 3 H2O <=> Sulfite + 3 NADPH + 3 H+ (R00858, EC 1.8.1.2). Catalysed by sulfite reductase (NADPH) hemoprotein beta-component: cysI (SFHH103_01193).

[Denitrification, nitrate => nitrogen (module M00529, partly present)]
1) Nitrate <=> Nitrite. Reaction R00798 (SFHH103_06020, napA, napB), as in step 1 of module M00531.
* Alternative to step 1: Nitrate => Nitrite. 2 Ferrocytochrome + Nitrate <=> 2 Ferricytochrome + Nitrite + H2O (R03071, EC 1.9.6.1). Catalysed by nitrate reductase (cytochrome): napA.
2) Nitrite <=> Nitric oxide. Nitric oxide + H2O + Ferricytochrome c <=> Nitrite + Ferrocytochrome c + H+ (R00783, EC 1.7.2.1). Catalysed by nitrite reductase (NO-forming): nirK (SFHH103_00930). Alternatively: Nitric oxide + H2O + Oxidized azurin <=> Nitrite + Reduced azurin + H+ (R00785, EC 1.7.2.1). Catalysed by nitrite reductase (NO-forming): nirK.
3) Nitric oxide <=> Nitrous oxide. 2 Nitric oxide + 2 Ferrocytochrome c + 2 H+ <=> Nitrous oxide + 2 Ferricytochrome c + H2O (R00294, EC 1.7.2.5). Catalysed by nitric oxide reductase subunit C: norC (SFHH103_00920); nitric oxide reductase subunit B: norB (SFHH103_00921).
4) Nitrous oxide <=> Nitrogen. Reaction R02804. No gene is listed for this step.

[Further reactions]
* Crotonoyl-CoA <=> (S)-3-Hydroxybutanoyl-CoA. (S)-3-Hydroxybutanoyl-CoA <=> Crotonoyl-CoA + H2O (R03026, EC 4.2.1.17). Catalysed by enoyl-CoA hydratase: SFHH103_03967; 3-hydroxyacyl-CoA dehydrogenase / enoyl-CoA hydratase / 3-hydroxybutyryl-CoA epimerase: fadb1.
* (S)-3-Hydroxybutanoyl-CoA <=> Acetoacetyl-CoA. (S)-3-Hydroxybutanoyl-CoA + NAD+ <=> Acetoacetyl-CoA + NADH + H+ (R01975, EC 1.1.1.35). Catalysed by 3-hydroxyacyl-CoA dehydrogenase / enoyl-CoA hydratase / 3-hydroxybutyryl-CoA epimerase: fadb1; 3-hydroxyacyl-CoA dehydrogenase: pimF (SFHH103_02459).
